Lysine biosynthesis in Proteus mirabilis (strain HI4320)
Subsystem of Path2Models BMID000000141829, a genome-scale metabolic model of Proteus mirabilis (strain HI4320). It holds 17 reactions and 31 genes.
The model assigns no subsystems; reactions are grouped by the KEGG pathway of their KEGG reaction, so a group may be only a fragment of its pathway. Arrows are two-way because the pipeline did not curate directions.

- ATP + L-aspartate(1-) <-> 4-phosphonato-L-aspartic acid(2-) + ADP in the intracellular. ATP:L-aspartate 4-phosphotransferase (EC 2.7.2.4), encoded by thrA or lysC or PMI_RS15945 or MetaCyc_GJIW_1_MONOMER or MetaCyc_GJIW_2804_MONOMER.
- H(+) + 4-phosphonato-L-aspartic acid(2-) + NADPH <-> L-aspartate 4-semialdehyde + NADP(+) + phosphate in the intracellular. L-Aspartate-4-semialdehyde:NADP+ oxidoreductase (phosphorylating) (EC 1.2.1.11), encoded by asd or MetaCyc_GJIW_3194_MONOMER.
- H(+) + NADH(2-) + L-aspartate 4-semialdehyde <-> L-homoserine zwitterion + NAD(+) in the intracellular. L-Homoserine:NAD+ oxidoreductase (EC 1.1.1.3), encoded by thrA or PMI_RS15945.
- H(+) + L-aspartate 4-semialdehyde + NADPH <-> L-homoserine zwitterion + NADP(+) in the intracellular. L-homoserine:NADP+ oxidoreductase (EC 1.1.1.3), encoded by thrA or PMI_RS15945 or MetaCyc_GJIW_3281_MONOMER.
- H(+) + NADPH + (S)-2,3-dihydrodipicolinate <-> (S)-2,3,4,5-tetrahydrodipicolinate(2-) + NADP(+) in the intracellular. 2,3,4,5-Tetrahydrodipicolinate:NADP+ oxidoreductase (EC 1.3.1.26), encoded by dapB.
- H2O + NADP(+) + meso-2,6-diaminopimelic acid dizwitterion <-> H(+) + NH4(+) + (S)-2-amino-6-oxopimelate + NADPH in the intracellular. meso-2,6-diaminoheptanedioate:NADP+ oxidoreductase (deaminating) (EC 1.4.1.16), encoded by PMI_RS00725.
- H(+) + H2O + (S)-2,3,4,5-tetrahydrodipicolinate(2-) <-> (S)-2-amino-6-oxopimelate in the intracellular. R04336 (EC 3.5.99.-), no gene assigned.
- H(+) + NADH(2-) + (S)-2,3-dihydrodipicolinate <-> (S)-2,3,4,5-tetrahydrodipicolinate(2-) + NAD(+) in the intracellular. 2,3,4,5-Tetrahydrodipicolinate:NAD+ oxidoreductase (EC 1.3.1.26), encoded by dapB.
- H2O + (S)-2,3,4,5-tetrahydrodipicolinate(2-) + succinyl-CoA(5-) <-> CoA + L-2-succinylamino-6-oxoheptanedioate(3-) in the intracellular. Succinyl-CoA:2,3,4,5-tetrahydropyridine-2,6-dicarboxylate N-succinyltransferase (EC 2.3.1.117), encoded by dapD.
- L-2-succinylamino-6-oxoheptanedioate(3-) + L-glutamate <-> N-(3-carboxylatopropionyl)-LL-2,6-diaminopimelate(2-) + 2-oxoglutarate in the intracellular. N-Succinyl-L-2,6-diaminoheptanedioate:2-oxoglutarate amino-transferase (EC 2.6.1.17), encoded by PMI_RS13935 or MetaCyc_GJIW_2876_MONOMER.
- succinate(2-) + (2S,6S)-2,6-diaminopimelic acid dizwitterion <-> N-(3-carboxylatopropionyl)-LL-2,6-diaminopimelate(2-) + H2O in the intracellular. N-Succinyl-LL-2,6-diaminoheptanedioate amidohydrolase (EC 3.5.1.18), encoded by dapE or MetaCyc_GJIW_1573_MONOMER.
- pyruvate + L-aspartate 4-semialdehyde <-> H(+) + H2O + (4S)-4-hydroxy-2,3,4,5-tetrahydro-(2S)-dipicolinate in the intracellular. L-aspartate-4-semialdehyde hydro-lyase [adding pyruvate and cyclizing; (2S,4S)-4-hydroxy-2,3,4,5-tetrahydrodipicolinate-forming] (EC 4.3.3.-, 4.3.3.7), encoded by PMI_RS05950 or dapA or PMI_RS14530 or MetaCyc_GJIW_1241_MONOMER or MetaCyc_GJIW_1581_MONOMER or MetaCyc_GJIW_2996_MONOMER.
- H(+) + UDP-N-acetylmuramoyl-L-alanyl-D-glutamyl-6-carboxy-L-lysyl-D-alanyl-D-alanine + ADP + phosphate <-> UDP-N-acetylmuramoyl-L-alanyl-D-gamma-glutamyl-meso-2,6-diaminoheptanedioate(4-) + ATP + D-alanyl-D-alanine in the intracellular. UDP-N-acetylmuramoyl-L-alanyl-D-glutamyl-meso-2,6-diaminoheptanedioate:D-alanyl-D-alanine ligase(ADP-forming) (EC 6.3.2.10, 6.3.2.15), encoded by murF or MetaCyc_GJIW_2110_MONOMER.
- H(+) + UDP-N-acetylmuramoyl-L-alanyl-D-gamma-glutamyl-meso-2,6-diaminoheptanedioate(4-) + ADP + phosphate <-> ATP + meso-2,6-diaminopimelic acid dizwitterion + UDP-N-acetylmuramoyl-L-alanyl-D-glutamate(4-) in the intracellular. UDP-N-acetylmuramoyl-L-alanyl-D-glutamate:(L)-meso-2,6-diaminoheptanedioate gamma-ligase (ADP-forming) (EC 6.3.2.13), encoded by murE or MetaCyc_GJIW_2111_MONOMER.
- (2S,6S)-2,6-diaminopimelic acid dizwitterion <-> meso-2,6-diaminopimelic acid dizwitterion in the intracellular. LL-2,6-Diaminoheptanedioate 2-epimerase (EC 5.1.1.7), encoded by dapF or MetaCyc_GJIW_3416_MONOMER.
- H(+) + meso-2,6-diaminopimelic acid dizwitterion <-> CO(2) + L-lysinium(1+) in the intracellular. meso-2,6-diaminoheptanedioate carboxy-lyase (L-lysine-forming) (EC 4.1.1.20), encoded by PMI_RS01135 or lysA or MetaCyc_GJIW_344_MONOMER.
- H2O + but-1-ene-1,2,4-tricarboxylate <-> (2R)-homocitrate in the intracellular. 2-Hydroxybutane-1,2,4-tricarboxylate hydro-lyase (EC 4.2.1.114, 4.2.1.36, 4.2.1.79), encoded by acnA.